Histidine metabolism in an organism or community that the file does not name
Subsystem of SRR9220004.asm1 (Gibbons-Lab/2021_microbiome_course_data), a genome-scale metabolic model of an organism or community that the file does not name. It holds 14 reactions and 12 genes.
The model file names no subsystems; reactions are grouped by the subsystem or pathway that their identifiers have in BiGG, VMH, KEGG or MetaCyc, so a group may be only a fragment of its pathway.

reaction | equation | compartment | EC | gene rule | PMID
Allantoate amidinohydrolase  reversible | Allantoate + H2O ⇌ (-)-Ureidoglycolate + Urea | cytosol | 3.5.3.4 | - | -
Phosphoribosylpyrophosphate synthetase | ATP + Alpha-D-Ribose 5-phosphate ⇌ AMP + H+ + 5-Phospho-alpha-D-ribose 1-diphosphate | cytosol | 2.7.6.1 | k141_16_310 or k141_29_31 | -
ATP phosphoribosyltransferase | ATP + 5-Phospho-alpha-D-ribose 1-diphosphate → Diphosphate + 1-(5-Phosphoribosyl)-ATP | cytosol | 2.4.2.17 | k141_16_291 | -
Phosphoribosyl-ATP pyrophosphatase | H2O + 1-(5-Phosphoribosyl)-ATP → H+ + Diphosphate + 1-(5-Phosphoribosyl)-AMP | cytosol | 3.6.1.31 | k141_16_292 or k141_16_298 or k141_42_192 | -
Phosphoribosyl-AMP cyclohydrolase | H2O + 1-(5-Phosphoribosyl)-AMP → 1-(5-Phosphoribosyl)-5-[(5-phosphoribosylamino)methylideneamino]imidazole-4-carboxamide | cytosol | 3.5.4.19 | k141_16_298 or k141_42_192 | -
1-(5-phosphoribosyl)-5-[(5-phosphoribosylamino)methylideneamino)imidazole-4-carboxamide isomerase | 1-(5-Phosphoribosyl)-5-[(5-phosphoribosylamino)methylideneamino]imidazole-4-carboxamide ⇌ 5-[(5-phospho-1-deoxyribulos-1-ylamino)methylideneamino]-1-(5-phosphoribosyl)imidazole-4-carboxamide | cytosol | 5.3.1.16 | k141_16_299 or k141_42_187 | -
Imidazole-glycerol-3-phosphate synthase | L-Glutamine + 5-[(5-phospho-1-deoxyribulos-1-ylamino)methylideneamino]-1-(5-phosphoribosyl)imidazole-4-carboxamide → 5-Amino-1-(5-Phospho-D-ribosyl)imidazole-4-carboxamide + D-erythro-1-(Imidazol-4-yl)glycerol 3-phosphate + L-Glutamate + H+ | cytosol | 2.4.2.-, 4.1.3.- | k141_16_299 or (k141_16_299 and k141_42_188) | -
Imidazoleglycerol-phosphate dehydratase | D-erythro-1-(Imidazol-4-yl)glycerol 3-phosphate → H2O + 3-(Imidazol-4-yl)-2-oxopropyl phosphate | cytosol | 4.2.1.19 | k141_42_190 | -
Histidinol-phosphate transaminase | L-Glutamate + 3-(Imidazol-4-yl)-2-oxopropyl phosphate → 2-Oxoglutarate + L-Histidinol phosphate | cytosol | 2.6.1.9 | k141_18_24 or k141_42_191 | -
Histidinol-phosphatase | H2O + L-Histidinol phosphate → L-Histidinol + Phosphate | cytosol | 3.1.3.15 | k141_42_190 | -
Histidinol dehydrogenase, cytosol | H2O + L-Histidinol + 2 Nicotinamide adenine dinucleotide → 3 H+ + L-Histidine + 2 Nicotinamide adenine dinucleotide - reduced | cytosol | 1.1.1.23 | k141_42_192 | -
Histidinol dehydrogenase | H2O + L-Histidinol + 2 Nicotinamide adenine dinucleotide → 3 H+ + L-Histidine + 2 Nicotinamide adenine dinucleotide - reduced | cytosol | 1.1.1.23 | k141_42_192 | -
Histidinol dehydrogenase step (Histidinal forming) | L-Histidinol + Nicotinamide adenine dinucleotide ⇌ H+ + L-histidinal + Nicotinamide adenine dinucleotide - reduced | cytosol | - | k141_42_192 | -
Histidinol dehydrogenase (histidine forming) | H2O + L-histidinal + Nicotinamide adenine dinucleotide → 2 H+ + L-Histidine + Nicotinamide adenine dinucleotide - reduced | cytosol | - | k141_42_192 | -

Genes: k141_16_291, k141_42_192, k141_42_190, k141_18_24, k141_42_191, k141_16_299, k141_42_188, k141_16_298, k141_16_292, k141_42_187, k141_16_310, k141_29_31